pyruvate fermentation to (R)-acetoin I in an organism or community that the file does not name
Subsystem of agita_genomic (mishakula-group/Dechloromonas_agitata_GSM), a genome-scale metabolic model of an organism or community that the file does not name. It holds 8 reactions and 6 genes.

reaction | equation | compartment | EC | gene rule | PMID
rxn15373_c0: (R)-Acetoin:NAD+ oxidoreductase | NAD-c0 + (R)-Acetoin-c0 <=> H+-c0 + NADH-c0 + DTYL-c0 | cytosol | 1.1.1.303 | NZ_KI912532_1_1383543_1382641 and NZ_KI912532_1_1384492_1383563 | -
rxn00003_c0: pyruvate:pyruvate acetaldehydetransferase (decarboxylating) | H+-c0 + 2 Pyruvate-c0 => CO2-c0 + ALCTT | cytosol | 2.2.1.6, 4.1.3.18 | (NZ_KI912532_1_2337669_2335999 or NZ_KI912532_1_3446286_3444598) and NZ_KI912532_1_3444569_3444081 | -
rxn02185_c0: 2-Acetolactate pyruvate-lyase (carboxylating) | ALCTT + TPP-c0 <=> Pyruvate-c0 + 2-Hydroxyethyl-ThPP-c0 | cytosol | 2.2.1.6, 4.1.3.18 | (NZ_KI912532_1_2337669_2335999 or NZ_KI912532_1_3446286_3444598) and NZ_KI912532_1_3444569_3444081 | -
rxn03194_c0: (S)-2-Aceto-2-hydroxybutanoate pyruvate-lyase (carboxylating) | 2-Hydroxyethyl-ThPP-c0 + 2-Oxobutyrate-c0 <=> TPP-c0 + 2-Aceto-2-hydroxybutanoate | cytosol | 2.2.1.6, 4.1.3.18 | (NZ_KI912532_1_2337669_2335999 or NZ_KI912532_1_3446286_3444598) and NZ_KI912532_1_3444569_3444081 | -
PDHam1hi: pyruvate:thiamin diphosphate acetaldehydetransferase (decarboxylating) | H+-c0 + Pyruvate-c0 + TPP-c0 => CO2-c0 + 2-Hydroxyethyl-ThPP-c0 | cytosol | 1.2.4.1 | NZ_KI912532_1_1383531_1382638 and (NZ_KI912532_1_2337669_2335999 or NZ_KI912532_1_3446286_3444598) and NZ_KI912532_1_3444569_3444081 | -
rxn15491_c0: (S)-2-Acetolactate pyruvate-lyase (carboxylating) | TPP-c0 + (S)-2-Acetolactate-c0 <=> Pyruvate-c0 + 2-Hydroxyethyl-ThPP-c0 | cytosol | 2.2.1.6, 4.1.3.18 | (NZ_KI912532_1_2337669_2335999 or NZ_KI912532_1_3446286_3444598) and NZ_KI912532_1_3444569_3444081 | -
rxn08043_c0: pyruvate:2-oxobutanoate acetaldehydetransferase (decarboxylating) | H+-c0 + Pyruvate-c0 + 2-Oxobutyrate-c0 => CO2-c0 + 2-Aceto-2-hydroxybutanoate | cytosol | 2.2.1.6, 4.1.3.18 | (NZ_KI912532_1_2337669_2335999 or NZ_KI912532_1_3446286_3444598) and NZ_KI912532_1_3444569_3444081 | -
rxn15021_c0: pyruvate:pyruvate acetaldehydetransferase (decarboxylating) | H+-c0 + 2 Pyruvate-c0 => CO2-c0 + (S)-2-Acetolactate-c0 | cytosol | 2.2.1.6, 4.1.3.18 | (NZ_KI912532_1_2337669_2335999 or NZ_KI912532_1_3446286_3444598) and NZ_KI912532_1_3444569_3444081 | -

Genes: NZ_KI912532_1_2337669_2335999, NZ_KI912532_1_3446286_3444598, NZ_KI912532_1_3444569_3444081, NZ_KI912532_1_1383531_1382638, NZ_KI912532_1_1383543_1382641, NZ_KI912532_1_1384492_1383563